Base excision repair - Sphingobium indicum B90A
KEGG pathway sinb03410
Organism: Sphingobium indicum B90A (Prokaryotes > Bacteria > Alphaproteobacteria > Sphingobium)
Projected from a reference pathway through KEGG orthologs, so not all of it need apply to this organism.
Class: Genetic Information Processing > Replication and repair

Base excision repair (BER) is the predominant DNA damage repair pathway for the processing of small base lesions, derived from oxidation and alkylation damages. BER is normally defined as DNA repair initiated by lesion-specific DNA glycosylases and completed by either of the two sub-pathways: short-patch BER where only one nucleotide is replaced and long-patch BER where 2-13 nucleotides are replaced. Each sub-pathway of BER relies on the formation of protein complexes that assemble at the site of the DNA lesion and facilitate repair in a coordinated fashion. This process of complex formation appears to provide an increase in specificity and efficiency to the BER pathway, thereby facilitating the maintenance of genome integrity by preventing the accumulation of highly toxic repair intermediates.

Genes
SIDU_05155: endonuclease III [K10773; EC 3.2.2.-, 4.2.99.18]
SIDU_12885: uracil-DNA glycosylase [K03648; EC 3.2.2.27]
SIDU_15335: A/G-specific adenine glycosylase [K03575; EC 3.2.2.31]
SIDU_09720: formamidopyrimidine-DNA glycosylase [K10563; EC 3.2.2.23, 4.2.99.18]
SIDU_09810: DNA glycosylase [K01247; EC 3.2.2.21]
SIDU_15530: hypothetical protein [K01246; EC 3.2.2.20]
SIDU_04410: uracil-DNA glycosylase [K21929; EC 3.2.2.27]
SIDU_05670: uracil-DNA glycosylase [K21929; EC 3.2.2.27]
SIDU_10490: DNA polymerase [K21929; EC 3.2.2.27]
SIDU_01485: exodeoxyribonuclease III [K01142; EC 3.1.11.2]
SIDU_15860: exodeoxyribonuclease III [K01142; EC 3.1.11.2]
SIDU_13505: DNA polymerase I [K02335; EC 2.7.7.7]
SIDU_13045: single-stranded-DNA-specific exonuclease RecJ [K07462; EC 3.1.-.-]
SIDU_06470: aromatic ring-opening dioxygenase LigA [K01972; EC 6.5.1.2]
